Glutamate metabolism in an organism or community that the file does not name
Subsystem of SRR9274826.asm1 (Gibbons-Lab/2021_microbiome_course_data), a genome-scale metabolic model of an organism or community that the file does not name. It holds 7 reactions and 12 genes.
The model file names no subsystems; reactions are grouped by the subsystem or pathway that their identifiers have in BiGG, VMH, KEGG or MetaCyc, so a group may be only a fragment of its pathway.

- N-Acetyl-D-glucosamine 1-phosphate + H+ + UTP ⇌ Diphosphate + UDP-N-acetyl-D-galactosamine in the cytosol. UDP N acetylglucosamine diphosphorylase (EC 2.7.7.23), encoded by k141_18_134.
- ATP + L-Glutamate + Ammonium → ADP + L-Glutamine + H+ + Phosphate in the cytosol. Glutamine synthetase (EC 6.3.1.2), encoded by k141_18_27 or k141_51_11.
- L-Glutamine + H2O → L-Glutamate + Ammonium in the cytosol. Glutaminase (EC 1.4.1.13, 1.4.7.1, 3.5.1.2, 3.5.1.38, 4.3.3.6, 6.3.4.2, 6.3.5.2, 6.3.5.4, 6.3.5.5), encoded by k141_26_98 or k141_26_99 or k141_52_22 or k141_54_72 or k141_60_106.
- L-Glutamate + H2O + NAD+ ⇌ 2-Oxoglutarate + H+ + NADH + Ammonium in the cytosol. Glutamate dehydrogenase  NAD (EC 1.4.1.2, 1.4.1.3, 1.4.1.4), encoded by k141_40_27.
- L-Glutamate + H2O + NADP+ ⇌ 2-Oxoglutarate + H+ + NADPH + Ammonium in the cytosol. Glutamate dehydrogenase (NADP) (EC 1.4.1.13, 1.4.1.3, 1.4.1.4), encoded by k141_40_27 or (k141_46_193 and k141_60_105).
- 2-Oxoglutarate + L-Glutamine + H+ + NADH → 2 L-Glutamate + NAD+ in the cytosol. Glutamate synthase  NADH2 (EC 1.4.1.14), encoded by k141_34_7 or k141_60_105 or k141_60_106 or (k141_60_105 and k141_60_106).
- 2-Oxoglutarate + L-Glutamine + H+ + NADPH → 2 L-Glutamate + NADP+ in the cytosol. Glutamate synthase (NADPH) (EC 1.4.1.13), encoded by k141_34_7 or k141_60_105 or k141_60_106 or (k141_46_193 and k141_60_105) or (k141_60_105 and k141_60_106).